Lactobacillus crispatus strain 240_LCRI (Tjmoutinho/Lactobacillus): Anthocyanin biosynthesis
Organism: Lactobacillus crispatus
6 reactions and 1 gene.
The model file names no subsystems; reactions are grouped by the subsystem or pathway that their identifiers have in BiGG, VMH, KEGG or MetaCyc, so a group may be only a fragment of its pathway.

- 4-Coumaroyl-CoA + Pelargonin ⇌ CoA + Pelargonidin 3-O-beta-D-glucoside 5-O-(6-coumaroyl-beta-D-glucoside) in the cytosol. hydroxycinnamoyl-CoA:anthocyanidin 3,5-diglucoside 5-O-glucoside-6'''-O-hydroxycinnamoyltransferase (EC 2.3.1.153), encoded by 47770_._25_._peg_._899.
- Caffeoyl-CoA + Cyanin ⇌ CoA + Cyanidin 3-glucoside 5-caffeoylglucoside in the cytosol. hydroxycinnamoyl-CoA:anthocyanidin 3,5-diglucoside 5-O-glucoside-6'''-O-hydroxycinnamoyltransferase (EC 2.3.1.153), encoded by 47770_._25_._peg_._899.
- Caffeoyl-CoA + Delphin ⇌ CoA + Delphinidin 3-glucoside 5-caffoyl-glucoside in the cytosol. hydroxycinnamoyl-CoA:anthocyanidin 3,5-diglucoside 5-O-glucoside-6'''-O-hydroxycinnamoyltransferase (EC 2.3.1.153), encoded by 47770_._25_._peg_._899.
- 4-Coumaroyl-CoA + Delphin ⇌ CoA + Delphinidin 3-O-beta-D-glucoside 5-O-(6-coumaroyl-beta-D-glucoside) in the cytosol. hydroxycinnamoyl-CoA:anthocyanidin 3,5-diglucoside 5-O-glucoside-6'''-O-hydroxycinnamoyltransferase (EC 2.3.1.153), encoded by 47770_._25_._peg_._899.
- Caffeoyl-CoA + Pelargonin ⇌ CoA + Pelargonidin 3-glucoside 5-caffeoylglucoside in the cytosol. hydroxycinnamoyl-CoA:anthocyanidin 3,5-diglucoside 5-O-glucoside-6'''-O-hydroxycinnamoyltransferase (EC 2.3.1.153), encoded by 47770_._25_._peg_._899.
- 4-Coumaroyl-CoA + Cyanin ⇌ CoA + Cyanidin 3-O-beta-D-glucoside 5-O-(6-coumaroyl-beta-D-glucoside) in the cytosol. hydroxycinnamoyl-CoA:anthocyanidin 3,5-diglucoside 5-O-glucoside-6'''-O-hydroxycinnamoyltransferase (EC 2.3.1.153), encoded by 47770_._25_._peg_._899.